phosphopantothenate biosynthesis I in an organism or community that the file does not name
Subsystem of Chalmers_halov2 (helloftroy/PhD-Programs), a genome-scale metabolic model of an organism or community that the file does not name. It holds 3 reactions and 4 genes.
The model file names no subsystems; reactions are grouped by the subsystem or pathway that their identifiers have in BiGG, VMH, KEGG or MetaCyc, so a group may be only a fragment of its pathway.

- 3-Methyl-2-oxobutanoate + H2O + 5,10-Methylenetetrahydrofolate ⇌ 2-Dehydropantoate + 5,6,7,8-Tetrahydrofolate in the cytosol. ketopantoate hydroxymethyltransferase;3-methyl-2-oxobutanoate hydroxymethyltransferase, encoded by TD01GL000370.
- 2-Dehydropantoate + NADPH + H+ → (R)-Pantoate + NADP+ in the cytosol. 2-dehydropantoate 2-reductase, encoded by TD01GL002191 or TD01GL003199.
- ATP + Beta-Alanine + (R)-Pantoate → AMP + (R)-Pantothenate + Diphosphate + H+ in the cytosol. Pantothenate synthase, encoded by TD01GL000369.

Genes: TD01GL002191, TD01GL003199, TD01GL000369, TD01GL000370